One subsystem of Leuconostoc_mesenteroides_subsp_cremoris_ATCC_19254 (opencobra/cobratoolbox), a genome-scale metabolic model of Leuconostoc mesenteroides: 20 reactions and 14 genes.

- ethanol + NAD+ <-> acetaldehyde + H+ + NADH in the cytosol. alcohol dehydrogenase (ethanol) (EC 1.1.1.1, 1.1.1.71), encoded by 586220.3.peg.1252 or 586220.3.peg.1625.
- D-Glycerate 2-phosphate <-> H2O + Phosphoenolpyruvate in the cytosol. Enolase (EC 4.2.1.11), encoded by 586220.3.peg.1498.
- ADP + H+ + Phosphoenolpyruvate -> ATP + pyruvate in the cytosol. Pyruvate Kinase (EC 2.7.1.40), encoded by 586220.3.peg.922.
- (S)-lactate + NAD+ <-> H+ + NADH + pyruvate in the cytosol. L-Lactate Dehydrogenase (EC 1.1.1.27), encoded by 586220.3.peg.1151.
- H+ + lipoamide + pyruvate -> S-Acetyldihydrolipoamide + CO2 in the cytosol. pyruvate dehydrogenase (lipoamide) (EC 1.2.4.1), no gene assigned.
- S-Acetyldihydrolipoamide + CoA <-> Acetyl-CoA + dihydrolipoamide in the cytosol. pyruvate dehydrogenase (dihydrolipoamide) reversible (EC 2.3.1.12, 2.3.1.168), no gene assigned.
- dihydrolipoamide + NAD+ -> H+ + lipoamide + NADH in the cytosol. pyruvate dehydrogenase (dihydrolipoamide dehydrogenase), no gene assigned.
- beta D-glucose <-> D-glucose in the cytosol. aldose 1-epimerase (glucose), reversible, encoded by 586220.3.peg.65.
- ATP + D-glucose -> ADP + D-Glucose 6-phosphate + H+ in the cytosol. Hexokinase (D-Glucose:ATP) (EC 2.7.1.1, 2.7.1.2), encoded by 586220.3.peg.1022.
- D-Glucose 6-phosphate <-> beta-D-glucose 6-phosphate in the cytosol. alpha-D-Glucose 6-phosphate ketol-isomerase (EC 5.1.3.15, 5.3.1.9), encoded by 586220.3.peg.849.
- beta-D-glucose 6-phosphate <-> D-Fructose 6-phosphate in the cytosol. beta-D-Glucose 6-phosphate ketol-isomerase (EC 5.3.1.9), encoded by 586220.3.peg.849.
- ATP + D-Fructose 6-phosphate -> ADP + D-Fructose 1,6-bisphosphate + H+ in the cytosol. Phosphofructokinase (EC 2.7.1.11), no gene assigned.
- D-Fructose 1,6-bisphosphate <-> Dihydroxyacetone phosphate + Glyceraldehyde 3-phosphate in the cytosol. Fructose-Bisphosphate Aldolase (EC 4.1.2.13), no gene assigned.
- Dihydroxyacetone phosphate <-> Glyceraldehyde 3-phosphate in the cytosol. Triose-Phosphate Isomerase (EC 5.3.1.1), encoded by 586220.3.peg.1499.
- Glyceraldehyde 3-phosphate + NAD+ + phosphate <-> 3-Phospho-D-glyceroyl phosphate + H+ + NADH in the cytosol. Glyceraldehyde-3-Phosphate Dehydrogenase (EC 1.2.1.12, 1.2.1.59), encoded by 586220.3.peg.1430.
- 3-Phospho-D-glycerate + ATP <-> 3-Phospho-D-glyceroyl phosphate + ADP in the cytosol. Phosphoglycerate Kinase (EC 2.7.2.3), encoded by 586220.3.peg.1255.
- D-Glucose 6-phosphate <-> D-Fructose 6-phosphate in the cytosol. Glucose-6-Phosphate Isomerase (EC 5.3.1.9), encoded by 586220.3.peg.849.
- D-Glucose 1-phosphate <-> D-Glucose 6-phosphate in the cytosol. Phosphoglucomutase (EC 5.4.2.2, 5.4.2.5, 5.4.2.8), encoded by 586220.3.peg.596.
- ATP + beta D-glucose -> ADP + beta-D-glucose 6-phosphate + H+ in the cytosol. ATPD-glucose 6-phosphotransferase, encoded by 586220.3.peg.1022.
- D-Glycerate 2-phosphate <-> 3-Phospho-D-glycerate in the cytosol. Phosphoglycerate Mutase (EC 5.4.2.1, 5.4.2.11, 5.4.2.12), encoded by 586220.3.peg.1225 or 586220.3.peg.440.

Genes: 586220.3.peg.1252, 586220.3.peg.1625, 586220.3.peg.1498, 586220.3.peg.849, 586220.3.peg.65, 586220.3.peg.1430, 586220.3.peg.1022, 586220.3.peg.1151, 586220.3.peg.1255, 586220.3.peg.1225, 586220.3.peg.440, 586220.3.peg.596, 586220.3.peg.922, 586220.3.peg.1499

Subsystem: Glycolysis/gluconeogenesis